EMBL GEMs Paludibacter propionicigenes WB4: Coenzymes and prosthetic groups
Organism: Paludibacter propionicigenes WB4
3 reactions and 3 genes.
The model file names no subsystems; reactions are grouped by the subsystem or pathway that their identifiers have in BiGG, VMH, KEGG or MetaCyc, so a group may be only a fragment of its pathway.

1. Uroporphyrinogen methyltransferase (UPP3MT_2), EC 2.1.1.107
   2 S-Adenosyl-L-methionine + Uroporphyrinogen III → 2 S-Adenosyl-L-homocysteine + 2 H+ + Dihydrosirohydrochlorin  (cytosol)
   Genes: WP_013446077.1

2. Sirohydrochlorin dehydrogenase  NAD (SHCHD2_1), EC 1.3.1.76
   NAD+ + Dihydrosirohydrochlorin → H+ + NADH + Sirohydrochlorin  (cytosol)
   Genes: WP_013446076.1

3. Sirohydrochlorin ferrochetalase (SHCHF_2), EC 4.99.1.4
   Fe2+ + Sirohydrochlorin → 2 H+ + Siroheme  (cytosol)
   Genes: WP_013446060.1